EMBL GEMs Acetonema longum DSM 6540: Fructose and mannose metabolism
Organism: Acetonema longum DSM 6540
3 reactions and 3 genes.
The model file names no subsystems; reactions are grouped by the subsystem or pathway that their identifiers have in BiGG, VMH, KEGG or MetaCyc, so a group may be only a fragment of its pathway.

1. D Fructose 1 phosphate D glyceraldehyde 3 phosphate lyase (FBA2), EC 4.1.2.13
   D-Fructose 1-phosphate <-> Dihydroxyacetone phosphate + D-Glyceraldehyde  (cytosol)
   Genes: WP_004097038.1 or WP_004097094.1

2. L-rhamnose transport via proton symport (RMNt)
   H+ [extracellular space] + L-Rhamnose [extracellular space] -> H+ [cytosol] + L-Rhamnose [cytosol]

3. D sorbitol dehydrogenase  D fructose producing (SBTD_D2), EC 1.1.1.15
   NAD+ + D-Sorbitol -> D-Fructose + H+ + NADH  (cytosol)
   Genes: WP_004095673.1